Terpenoid backbone biosynthesis - Limnohabitans sp. MORI2
KEGG pathway limm00900
Organism: Limnohabitans sp. MORI2 (Prokaryotes > Bacteria > Betaproteobacteria > Limnohabitans)
Projected from a reference pathway through KEGG orthologs, so not all of it need apply to this organism.
Only part of this genome's gene assignments is listed here.
Class: Metabolism > Metabolism of terpenoids and polyketides

C5 isoprenoid biosynthesis, non-mevalonate pathway (module M00096, partly present)
1) D-Glyceraldehyde 3-phosphate + Pyruvate <=> 1-Deoxy-D-xylulose 5-phosphate. Pyruvate + D-Glyceraldehyde 3-phosphate <=> 1-Deoxy-D-xylulose 5-phosphate + CO2 (R05636, EC 2.2.1.7). Catalysed by 1-deoxy-D-xylulose-5-phosphate synthase: dxs (LMORI2_07940).
2) 1-Deoxy-D-xylulose 5-phosphate => 2-C-Methyl-D-erythritol 4-phosphate. 2-C-Methyl-D-erythritol 4-phosphate + NADP+ <=> 1-Deoxy-D-xylulose 5-phosphate + NADPH + H+ (R05688, EC 1.1.1.267). Catalysed by 1-deoxy-D-xylulose-5-phosphate reductoisomerase: dxr (LMORI2_14660).
3) 2-C-Methyl-D-erythritol 4-phosphate => 4-(Cytidine 5'-diphospho)-2-C-methyl-D-erythritol. Reaction R05633.
4) 4-(Cytidine 5'-diphospho)-2-C-methyl-D-erythritol => 2-Phospho-4-(cytidine 5'-diphospho)-2-C-methyl-D-erythritol. 4-(Cytidine 5'-diphospho)-2-C-methyl-D-erythritol + ATP <=> 2-Phospho-4-(cytidine 5'-diphospho)-2-C-methyl-D-erythritol + ADP (R05634, EC 2.7.1.148). Catalysed by 4-diphosphocytidyl-2-C-methyl-D-erythritol kinase: ispE (LMORI2_06610).
5) 2-Phospho-4-(cytidine 5'-diphospho)-2-C-methyl-D-erythritol => 2-C-Methyl-D-erythritol 2,4-cyclodiphosphate. 2-Phospho-4-(cytidine 5'-diphospho)-2-C-methyl-D-erythritol <=> 2-C-Methyl-D-erythritol 2,4-cyclodiphosphate + CMP (R05637, EC 4.6.1.12). Catalysed by 2-C-methyl-D-erythritol 2,4-cyclodiphosphate synthase: ispF (LMORI2_14800).
6) 2-C-Methyl-D-erythritol 2,4-cyclodiphosphate => 1-Hydroxy-2-methyl-2-butenyl 4-diphosphate. 2-C-Methyl-D-erythritol 2,4-cyclodiphosphate + 2 Reduced ferredoxin <=> 1-Hydroxy-2-methyl-2-butenyl 4-diphosphate + H2O + 2 Oxidized ferredoxin (R08689, EC 1.17.7.1). Catalysed by (E)-4-hydroxy-3-methylbut-2-enyl-diphosphate synthase: ispG (LMORI2_13610). Alternatively: 1-Hydroxy-2-methyl-2-butenyl 4-diphosphate + H2O + Oxidized flavodoxin <=> 2-C-Methyl-D-erythritol 2,4-cyclodiphosphate + Reduced flavodoxin (R10859, EC 1.17.7.3). Catalysed by (E)-4-hydroxy-3-methylbut-2-enyl-diphosphate synthase: ispG.
7) 1-Hydroxy-2-methyl-2-butenyl 4-diphosphate => Isopentenyl diphosphate. Reaction R05884.
8) Isopentenyl diphosphate <=> Dimethylallyl diphosphate. Reaction R01123.

C10-C20 isoprenoid biosynthesis, bacteria (module M00364, partly present)
1) Dimethylallyl diphosphate + Isopentenyl diphosphate => Geranyl diphosphate. Dimethylallyl diphosphate + Isopentenyl diphosphate <=> Diphosphate + Geranyl diphosphate (R01658, EC 2.5.1.1). Catalysed by farnesyl diphosphate synthase: ispA (LMORI2_07930).
2) Geranyl diphosphate + Isopentenyl diphosphate => trans,trans-Farnesyl diphosphate. Geranyl diphosphate + Isopentenyl diphosphate <=> Diphosphate + trans,trans-Farnesyl diphosphate (R02003, EC 2.5.1.10). Catalysed by farnesyl diphosphate synthase: ispA.
3) trans,trans-Farnesyl diphosphate + Isopentenyl diphosphate => Geranylgeranyl diphosphate. Reaction R02061.

Further reactions
- trans,trans-Farnesyl diphosphate => di-trans,poly-cis-Undecaprenyl diphosphate. trans,trans-Farnesyl diphosphate + 8 Isopentenyl diphosphate <=> di-trans,poly-cis-Undecaprenyl diphosphate + 8 Diphosphate (R06447, EC 2.5.1.31). Catalysed by undecaprenyl diphosphate synthase: uppS (LMORI2_02610).
- trans,trans-Farnesyl diphosphate => all-trans-Octaprenyl diphosphate. trans,trans-Farnesyl diphosphate + 5 Isopentenyl diphosphate <=> all-trans-Octaprenyl diphosphate + 5 Diphosphate (R09248, EC 2.5.1.90). Catalysed by octaprenyl-diphosphate synthase: ispB (LMORI2_21280).
